One subsystem of BH (cumbof/muODE), a genome-scale metabolic model of an organism or community that the file does not name: 4 reactions and 6 genes.

- Acetyl-CoA + L-Homoserine => CoA + O-Acetyl-L-homoserine in the cytosol. Acetyl-CoA:L-homoserine O-acetyltransferase (EC 2.3.1.31), encoded by CP136423_1_1277.
- MTTL + O-Acetyl-L-homoserine => H+ + L-Methionine + Acetate in the cytosol. O-acetyl-L-homoserine:methanethiol 3-amino-3-carboxypropyltransferase (EC 2.5.1.49), encoded by CP136423_1_2064 or CP136423_1_866.
- O-Acetyl-L-homoserine + H2S => Acetate + Homocysteine in the cytosol. O-acetyl-L-homoserine:hydrogen sulfide S-(3-amino-3-carboxypropyl)transferase (EC 2.5.1.49), encoded by CP136423_1_2064 or CP136423_1_866.
- O-Acetyl-L-serine + H2S2O3 + trdrd => H+ + Acetate + L-Cysteine + Sulfite + trdox in the cytosol. O3-acetyl-L-serine:thiosulfate 2-amino-2-carboxyethyltransferase (reducing, L-cysteine-forming) (EC 2.5.1.49), encoded by CP136423_1_1565 or CP136423_1_2063 or CP136423_1_2064 or CP136423_1_860 or CP136423_1_866.

Genes: CP136423_1_2064, CP136423_1_866, CP136423_1_1277, CP136423_1_1565, CP136423_1_2063, CP136423_1_860

Subsystem: L-homocysteine biosynthesis